UTP and CTP de novo biosynthesis in an organism or community that the file does not name
Subsystem of filtered-Reactions.tbl (DriesClose/Validation-PaRMMoSaHN), a genome-scale metabolic model of an organism or community that the file does not name. It holds 17 reactions and 4 genes.

reaction | equation | compartment | EC | gene rule | PMID
rxn00107_c0: ATP:2'-deoxy-5-hydroxymethylcytidine-5'-diphosphate phosphotransferase | ATP + 2'-Deoxy-5-hydroxymethylcytidine-5'-diphosphate <=> ADP + 2'-Deoxy-5-hydroxymethylcytidine-5'-triphosphate | cytosol | 2.7.4.6 | NOEMGP_16245 | -
rxn00117_c0: ATP:UDP phosphotransferase | ATP + UDP <=> ADP + UTP | cytosol | 2.7.4.6 | NOEMGP_16245 | -
rxn00410_c0: UTP:ammonia ligase(ADP-forming) | NH3 + ATP + UTP => 2 H+ + ADP + Phosphate + CTP | cytosol | 6.3.4.2 | NOEMGP_09085 | -
rxn00409_c0: ATP:CDP phosphotransferase | ATP + CDP <=> ADP + CTP | cytosol | 2.7.4.6 | NOEMGP_16245 | -
rxn00412_c0: UTP:L-glutamine amido-ligase (ADP-forming) | H2O + ATP + L-Glutamine + UTP => 2 H+ + ADP + Phosphate + L-Glutamate + CTP | cytosol | 6.3.4.2 | NOEMGP_09085 | -
rxn00119_c0: ATP:UMP phosphotransferase | H+ + ATP + UMP <=> ADP + UDP | cytosol | 2.7.4.22, 2.7.4.14, 2.7.4.5 | NOEMGP_01665 | -
rxn00237_c0: ATP:GDP phosphotransferase | ATP + GDP <=> ADP + GTP | cytosol | 2.7.4.6 | NOEMGP_16245 | -
rxn00238_c0: ATP:nucleoside-diphosphate phosphotransferase | ATP + NDP <=> ADP + NTP | cytosol | 2.7.4.6 | NOEMGP_16245 | -
rxn00364_c0: ATP:CMP phosphotransferase | H+ + ATP + CMP => ADP + CDP | cytosol | 2.7.4.22, 2.7.4.14, 2.7.4.5 | NOEMGP_01665 or NOEMGP_03265 | -
rxn00515_c0: ATP:IDP phosphotransferase | ATP + IDP <=> ADP + ITP | cytosol | 2.7.4.6 | NOEMGP_16245 | -
rxn00839_c0: ATP:dADP phosphotransferase | ATP + dADP <=> ADP + dATP | cytosol | 2.7.4.6 | NOEMGP_16245 | -
rxn01219_c0: ATP:dCMP phosphotransferase | H+ + ATP + dCMP <=> ADP + dCDP | cytosol | 2.7.4.22, 2.7.4.14, 2.7.4.5 | NOEMGP_01665 or NOEMGP_03265 | -
rxn01673_c0: ATP:dCDP phosphotransferase | ATP + dCDP <=> ADP + dCTP | cytosol | 2.7.4.6 | NOEMGP_16245 | -
rxn01353_c0: ATP:dGDP phosphotransferase | ATP + dGDP <=> ADP + dGTP | cytosol | 2.7.4.6 | NOEMGP_16245 | -
rxn01512_c0: ATP:dTDP phosphotransferase | ATP + dTDP <=> ADP + TTP | cytosol | 2.7.4.6 | NOEMGP_16245 | -
rxn01678_c0: ATP:dUDP phosphotransferase | ATP + dUDP <=> ADP + dUTP | cytosol | 2.7.4.6 | NOEMGP_16245 | -
rxn02517_c0: ATP:dIDP phosphotransferase | ATP + dIDP <=> ADP + dITP | cytosol | 2.7.4.6 | NOEMGP_16245 | -